One subsystem of iMM_madrid (HelikarLab/COMO), a genome-scale metabolic model of Mus musculus: 2652 reactions and 291 genes (part 2 of 15).

reaction | equation | compartment | EC | gene rule | PMID
Prostaglandin I2 transport | Bicarbonate [cytosol] + Prostaglandin I2 [extracellular space] ⇌ Bicarbonate [extracellular space] + Prostaglandin I2 [cytosol] | several | - | - | -
Taurocholate transport via bicarbonate countertransport | Bicarbonate [cytosol] + Taurocholic acid [extracellular space] ⇌ Bicarbonate [extracellular space] + Taurocholic acid [cytosol] | several | - | Slco4a1 or Slco1a5 or Slco1b2 or Slco2b1 | -
T4 transport via bicarbonate countertransport | Bicarbonate [cytosol] + L-Thyroxine [extracellular space] ⇌ Bicarbonate [extracellular space] + L-Thyroxine [cytosol] | several | - | Slco1c1 or Slco1a5 or Slco4a1 or Slco2b1 | -
T3 transport via bicarbonate countertransport | Bicarbonate [cytosol] + 3,3,5-Triiodo-L-Thyronine [extracellular space] ⇌ Bicarbonate [extracellular space] + 3,3,5-Triiodo-L-Thyronine [cytosol] | several | - | Slco1b2 or Slco4a1 or Slco2b1 or Slco1a5 or Slco1c1 | -
Bicarbonate transport (Na/HCO3 2:1 cotransport) | Bicarbonate [extracellular space] + 2 Sodium [extracellular space] → Bicarbonate [cytosol] + 2 Sodium [cytosol] | several | - | Slc4a5 | -
Oxalate transport via bicarbonate countertransport | 2 Bicarbonate [cytosol] + Oxalate [extracellular space] → 2 Bicarbonate [extracellular space] + Oxalate [cytosol] | several | - | Slc26a2 or Slc26a1 or Slc26a3 | -
Resistance-Nodulation-Cell Division (RND) TCDB:2.A.60.1.14 | Bicarbonate [cytosol] + Reduced Glutathione [cytosol] + Taurolithocholate [extracellular space] ⇌ Bicarbonate [extracellular space] + Reduced Glutathione [extracellular space] + Taurolithocholate [cytosol] | several | - | Slco1a5 | -
Resistance-Nodulation-Cell Division (RND) TCDB:2.A.60.1.14 | Bicarbonate [cytosol] + Reduced Glutathione [cytosol] + Glycolithocholate [extracellular space] ⇌ Bicarbonate [extracellular space] + Reduced Glutathione [extracellular space] + Glycolithocholate [cytosol] | several | - | Slco1a5 | -
Resistance-Nodulation-Cell Division (RND) TCDB:2.A.60.1.14 | Bicarbonate [cytosol] + Reduced Glutathione [cytosol] + Sulfoglycolithocholate [extracellular space] ⇌ Bicarbonate [extracellular space] + Reduced Glutathione [extracellular space] + Sulfoglycolithocholate [cytosol] | several | - | Slco1a5 | -
Resistance-Nodulation-Cell Division (RND) TCDB:2.A.60.1.14 | Bicarbonate [cytosol] + Reduced Glutathione [cytosol] + Sulfotaurolithocholate [extracellular space] ⇌ Bicarbonate [extracellular space] + Reduced Glutathione [extracellular space] + Sulfotaurolithocholate [cytosol] | several | - | Slco1a5 | -
Resistance-Nodulation-Cell Division (RND) TCDB:2.A.60.1.14 | Bicarbonate [cytosol] + Reduced Glutathione [cytosol] + L-Thyroxine [extracellular space] ⇌ Bicarbonate [extracellular space] + Reduced Glutathione [extracellular space] + L-Thyroxine [cytosol] | several | - | Slco1a5 | -
Resistance-Nodulation-Cell Division (RND) TCDB:2.A.60.1.14 | Bicarbonate [cytosol] + Reduced Glutathione [cytosol] + 3,3,5-Triiodo-L-Thyronine [extracellular space] ⇌ Bicarbonate [extracellular space] + Reduced Glutathione [extracellular space] + 3,3,5-Triiodo-L-Thyronine [cytosol] | several | - | Slco1a5 | -
Resistance-Nodulation-Cell Division (RND) TCDB:2.A.60.1.14 | Bicarbonate [cytosol] + Reduced Glutathione [cytosol] + 3,3',5'-Triiodothyronine [extracellular space] ⇌ Bicarbonate [extracellular space] + Reduced Glutathione [extracellular space] + 3,3',5'-Triiodothyronine [cytosol] | several | - | Slco1a5 | -
Organic anion transporter 5 Utilized transport | 3,3',5'-Triiodothyronine [extracellular space] ⇌ 3,3',5'-Triiodothyronine [cytosol] | several | - | Slc22a27 or Slc22a19 or Slc22a26 or Slc22a29 or Slc22a30 or Slc22a28 | -
Resistance-Nodulation-Cell Division (RND) TCDB:2.A.60.1.14 | Bicarbonate [cytosol] + Reduced Glutathione [cytosol] + Prostaglandin E2 [extracellular space] ⇌ Bicarbonate [extracellular space] + Prostaglandin E2 [cytosol] + Reduced Glutathione [extracellular space] | several | - | Slco1a5 | -
Resistance-Nodulation-Cell Division (RND) TCDB:2.A.60.1.5 | Bicarbonate [cytosol] + Reduced Glutathione [cytosol] + Leukotriene C4 [extracellular space] ⇌ Bicarbonate [extracellular space] + Reduced Glutathione [extracellular space] + Leukotriene C4 [cytosol] | several | - | Slco2b1 | -
Resistance-Nodulation-Cell Division (RND) TCDB:2.A.60.1.5 | Bicarbonate [cytosol] + Reduced Glutathione [cytosol] + 9S,11,15S-Trihydroxy-Thromboxa-5Z,13E-Dien-1-Oic Acid [extracellular space] ⇌ Bicarbonate [extracellular space] + Reduced Glutathione [extracellular space] + 9S,11,15S-Trihydroxy-Thromboxa-5Z,13E-Dien-1-Oic Acid [cytosol] | several | - | Slco2b1 | -
Organic anion transporter 5 Utilized transport | 9S,11,15S-Trihydroxy-Thromboxa-5Z,13E-Dien-1-Oic Acid [extracellular space] ⇌ 9S,11,15S-Trihydroxy-Thromboxa-5Z,13E-Dien-1-Oic Acid [cytosol] | several | - | Slc22a27 or Slc22a19 or Slc22a26 or Slc22a29 or Slc22a30 or Slc22a28 | -
Resistance-Nodulation-Cell Division (RND) TCDB:2.A.60.1.5 | Bicarbonate [cytosol] + Reduced Glutathione [cytosol] + Leukotriene E4 [extracellular space] ⇌ Bicarbonate [extracellular space] + Reduced Glutathione [extracellular space] + Leukotriene E4 [cytosol] | several | - | Slco2b1 | -
Resistance-Nodulation-Cell Division (RND) TCDB:2.A.60.1.14 | Bicarbonate [cytosol] + Reduced Glutathione [cytosol] + Histamine [extracellular space] ⇌ Bicarbonate [extracellular space] + Reduced Glutathione [extracellular space] + Histamine [cytosol] | several | - | Slco1a5 | -
Resistance-Nodulation-Cell Division (RND) TCDB:2.A.60.1.14 | Bicarbonate [cytosol] + Reduced Glutathione [cytosol] + Norepinephrine [extracellular space] ⇌ Bicarbonate [extracellular space] + Norepinephrine [cytosol] + Reduced Glutathione [extracellular space] | several | - | Slco1a5 | -
Resistance-Nodulation-Cell Division (RND) TCDB:2.A.60.1.14 | Bicarbonate [cytosol] + Reduced Glutathione [cytosol] + Serotonin [extracellular space] ⇌ Bicarbonate [extracellular space] + Serotonin [cytosol] + Reduced Glutathione [extracellular space] | several | - | Slco1a5 | -
Resistance-Nodulation-Cell Division (RND) TCDB:2.A.60.1.14 | Bicarbonate [cytosol] + Acetylcholine [extracellular space] + Reduced Glutathione [cytosol] ⇌ Bicarbonate [extracellular space] + Acetylcholine [cytosol] + Reduced Glutathione [extracellular space] | several | - | Slco1a5 | -
Acetylcholine Secretion via Secretory Vesicle (ATP Driven) | H2O [cytosol] + ATP [cytosol] + Acetylcholine [cytosol] → ADP [cytosol] + H+ [cytosol] + Orthophosphate [cytosol] + Acetylcholine [extracellular space] | several | - | Slc18a3 | -
Major Facilitator(MFS) TCDB:2.A.1.19.1 | Acetylcholine [extracellular space] ⇌ Acetylcholine [cytosol] | several | - | Slc22a1 | -
Resistance-Nodulation-Cell Division (RND) TCDB:2.A.60.1.14 | Bicarbonate [extracellular space] + Acetylcholine [cytosol] + S-Glutathionyl-Ethacrynic-Acid [extracellular space] → Bicarbonate [cytosol] + Acetylcholine [extracellular space] + S-Glutathionyl-Ethacrynic-Acid [cytosol] | several | - | Slco1a5 | -
ATP-Binding Cassette (ABC) Tcdb:3.A.1.208.15 | H2O [cytosol] + ATP [cytosol] + S-Glutathionyl-Ethacrynic-Acid [cytosol] → ADP [cytosol] + H+ [cytosol] + Orthophosphate [cytosol] + S-Glutathionyl-Ethacrynic-Acid [extracellular space] | several | - | Abcc5 | -
Resistance-Nodulation-Cell Division (RND) TCDB:2.A.60.1.14 | Bicarbonate [extracellular space] + Histamine [cytosol] + S-Glutathionyl-Ethacrynic-Acid [extracellular space] → Bicarbonate [cytosol] + Histamine [extracellular space] + S-Glutathionyl-Ethacrynic-Acid [cytosol] | several | - | Slco1a5 | -
Resistance-Nodulation-Cell Division (RND) TCDB:2.A.60.1.14 | Bicarbonate [cytosol] + Cholate [extracellular space] + S-Glutathionyl-Ethacrynic-Acid [cytosol] → Bicarbonate [extracellular space] + Cholate [cytosol] + S-Glutathionyl-Ethacrynic-Acid [extracellular space] | several | - | Slco1a5 | -
Resistance-Nodulation-Cell Division (RND) TCDB:2.A.60.1.14 | Bicarbonate [extracellular space] + Norepinephrine [cytosol] + S-Glutathionyl-Ethacrynic-Acid [extracellular space] → Bicarbonate [cytosol] + Norepinephrine [extracellular space] + S-Glutathionyl-Ethacrynic-Acid [cytosol] | several | - | Slco1a5 | -
Resistance-Nodulation-Cell Division (RND) TCDB:2.A.60.1.14 | Bicarbonate [cytosol] + Glycocholate [extracellular space] + S-Glutathionyl-Ethacrynic-Acid [cytosol] → Bicarbonate [extracellular space] + Glycocholate [cytosol] + S-Glutathionyl-Ethacrynic-Acid [extracellular space] | several | - | Slco1a5 | -
Resistance-Nodulation-Cell Division (RND) TCDB:2.A.60.1.14 | Bicarbonate [extracellular space] + Serotonin [cytosol] + S-Glutathionyl-Ethacrynic-Acid [extracellular space] → Bicarbonate [cytosol] + Serotonin [extracellular space] + S-Glutathionyl-Ethacrynic-Acid [cytosol] | several | - | Slco1a5 | -
Resistance-Nodulation-Cell Division (RND) TCDB:2.A.60.1.14 | Bicarbonate [cytosol] + Chenodeoxycholate [extracellular space] + S-Glutathionyl-Ethacrynic-Acid [cytosol] → Bicarbonate [extracellular space] + Chenodeoxycholate [cytosol] + S-Glutathionyl-Ethacrynic-Acid [extracellular space] | several | - | Slco1a5 | -
Resistance-Nodulation-Cell Division (RND) TCDB:2.A.60.1.14 | Bicarbonate [extracellular space] + Dopamine [cytosol] + S-Glutathionyl-Ethacrynic-Acid [extracellular space] → Bicarbonate [cytosol] + Dopamine [extracellular space] + S-Glutathionyl-Ethacrynic-Acid [cytosol] | several | - | Slco1a5 | -
Resistance-Nodulation-Cell Division (RND) TCDB:2.A.60.1.14 | Bicarbonate [cytosol] + Taurocholic acid [extracellular space] + S-Glutathionyl-Ethacrynic-Acid [cytosol] → Bicarbonate [extracellular space] + Taurocholic acid [cytosol] + S-Glutathionyl-Ethacrynic-Acid [extracellular space] | several | - | Slco1a5 | -
Resistance-Nodulation-Cell Division (RND) TCDB:2.A.60.1.14 | Bicarbonate [cytosol] + Reduced Glutathione [cytosol] + Dopamine [extracellular space] ⇌ Bicarbonate [extracellular space] + Dopamine [cytosol] + Reduced Glutathione [extracellular space] | several | - | Slco1a5 | -
DOPAt4 LPAREN 2 RPAREN r | 2 Sodium [extracellular space] + Dopamine [extracellular space] ⇌ 2 Sodium [cytosol] + Dopamine [cytosol] | several | - | Slc6a2 or Slc6a3 | -
Dopamine uniport | Dopamine [extracellular space] ⇌ Dopamine [cytosol] | several | - | Slc22a3 or Slc22a2 or Slc22a5 | -
Secretion of Dopamine via Secretory Vesicle (ATP Driven) | H2O [cytosol] + ATP [cytosol] + Dopamine [cytosol] → ADP [cytosol] + H+ [cytosol] + Orthophosphate [cytosol] + Dopamine [extracellular space] | several | - | Slc18a1 or Slc18a2 | -
Dopa Transport by Ent4 | H+ [extracellular space] + Dopamine [extracellular space] ⇌ H+ [cytosol] + Dopamine [cytosol] | several | - | Slc29a4 | -
HMR 9614 | Sodium [extracellular space] + Dopamine [extracellular space] → Sodium [cytosol] + Dopamine [cytosol] | several | - | Slc6a3 | -
Resistance-Nodulation-Cell Division (RND) TCDB:2.A.60.1.2 | Bicarbonate [cytosol] + Arachidonate [extracellular space] + Reduced Glutathione [cytosol] ⇌ Bicarbonate [extracellular space] + Arachidonate [cytosol] + Reduced Glutathione [extracellular space] | several | - | Slco2a1 | -
Fatty acid transport via diffusion | Arachidonate [extracellular space] ⇌ Arachidonate [cytosol] | several | - | Slc27a5 | -
Fatty acid electroneutral transport | Sodium [cytosol] + Arachidonate [cytosol] ⇌ Sodium [extracellular space] + Arachidonate [extracellular space] | several | - | Slc27a5 | -
Resistance-Nodulation-Cell Division (RND) TCDB:2.A.60.1.5 | Bicarbonate [cytosol] + Arachidonate [extracellular space] + Glutathionyl-Leuc4 [cytosol] → Bicarbonate [extracellular space] + Arachidonate [cytosol] + Glutathionyl-Leuc4 [extracellular space] | several | - | Slco2b1 | -
ATP-binding Cassette (ABC) TCDB:3.A.1.211.1 | H2O [cytosol] + ATP [cytosol] + Arachidonate [cytosol] → ADP [cytosol] + H+ [cytosol] + Orthophosphate [cytosol] + Arachidonate [extracellular space] | several | - | Abca1 | -
Resistance-Nodulation-Cell Division (RND) TCDB:2.A.60.1.5 | Bicarbonate [cytosol] + Arachidonate [extracellular space] + 1-(S-Glutathionyl)-2,4-Dinitrobenzene [cytosol] → Bicarbonate [extracellular space] + Arachidonate [cytosol] + 1-(S-Glutathionyl)-2,4-Dinitrobenzene [extracellular space] | several | - | Slco2b1 | -
Resistance-Nodulation-Cell Division (RND) TCDB:2.A.60.1.2 | Bicarbonate [cytosol] + Reduced Glutathione [cytosol] + Leukotriene D4 [extracellular space] ⇌ Bicarbonate [extracellular space] + Reduced Glutathione [extracellular space] + Leukotriene D4 [cytosol] | several | - | Slco2a1 | -
Resistance-Nodulation-Cell Division (RND) TCDB:2.A.60.1.2 | Bicarbonate [cytosol] + Reduced Glutathione [cytosol] + W-Hydroxyl Arachidonic Acid [extracellular space] ⇌ Bicarbonate [extracellular space] + Reduced Glutathione [extracellular space] + W-Hydroxyl Arachidonic Acid [cytosol] | several | - | Slco2a1 | -
Resistance-Nodulation-Cell Division (RND) TCDB:2.A.60.1.2 | Bicarbonate [cytosol] + Reduced Glutathione [cytosol] + Leukotriene A4 [extracellular space] ⇌ Bicarbonate [extracellular space] + Leukotriene A4 [cytosol] + Reduced Glutathione [extracellular space] | several | - | Slco2a1 | -
Resistance-Nodulation-Cell Division (RND) TCDB:2.A.60.1.2 | Bicarbonate [cytosol] + Reduced Glutathione [cytosol] + Leukotriene B4 [extracellular space] ⇌ Bicarbonate [extracellular space] + Reduced Glutathione [extracellular space] + Leukotriene B4 [cytosol] | several | - | Slco2a1 | -
Resistance-Nodulation-Cell Division (RND) TCDB:2.A.60.1.2 | Bicarbonate [cytosol] + Reduced Glutathione [cytosol] + Leukotriene F4 [extracellular space] ⇌ Bicarbonate [extracellular space] + Reduced Glutathione [extracellular space] + Leukotriene F4 [cytosol] | several | - | Slco2a1 | -
Resistance-Nodulation-Cell Division (RND) TCDB:2.A.60.1.2 | Bicarbonate [cytosol] + Reduced Glutathione [cytosol] + Prostaglandin-A1 [extracellular space] ⇌ Bicarbonate [extracellular space] + Reduced Glutathione [extracellular space] + Prostaglandin-A1 [cytosol] | several | - | Slco2a1 | -
Organic anion transporter 5 Utilized transport | Prostaglandin-A1 [extracellular space] ⇌ Prostaglandin-A1 [cytosol] | several | - | Slc22a27 or Slc22a19 or Slc22a26 or Slc22a29 or Slc22a30 or Slc22a28 | -
Resistance-Nodulation-Cell Division (RND) TCDB:2.A.60.1.2 | Bicarbonate [cytosol] + Reduced Glutathione [cytosol] + Prostaglandin-A2 [extracellular space] ⇌ Bicarbonate [extracellular space] + Reduced Glutathione [extracellular space] + Prostaglandin-A2 [cytosol] | several | - | Slco2a1 | -
Organic anion transporter 5 Utilized transport | Prostaglandin-A2 [extracellular space] ⇌ Prostaglandin-A2 [cytosol] | several | - | Slc22a27 or Slc22a19 or Slc22a26 or Slc22a29 or Slc22a30 or Slc22a28 | -
Transport of Prostaglandin A2, Lactate Antiport | (S)-Lactate [extracellular space] + Prostaglandin-A2 [cytosol] ⇌ (S)-Lactate [cytosol] + Prostaglandin-A2 [extracellular space] | several | - | - | -
Resistance-Nodulation-Cell Division (RND) TCDB:2.A.60.1.5 | Bicarbonate [cytosol] + Glutathionyl-Leuc4 [cytosol] + Prostaglandin-A2 [extracellular space] → Bicarbonate [extracellular space] + Glutathionyl-Leuc4 [extracellular space] + Prostaglandin-A2 [cytosol] | several | - | Slco2b1 | -
Resistance-Nodulation-Cell Division (RND) TCDB:2.A.60.1.2 | Bicarbonate [cytosol] + Reduced Glutathione [cytosol] + Prostaglandin-B1 [extracellular space] ⇌ Bicarbonate [extracellular space] + Reduced Glutathione [extracellular space] + Prostaglandin-B1 [cytosol] | several | - | Slco2a1 | -
Organic anion transporter 5 Utilized transport | Prostaglandin-B1 [extracellular space] ⇌ Prostaglandin-B1 [cytosol] | several | - | Slc22a27 or Slc22a19 or Slc22a26 or Slc22a29 or Slc22a30 or Slc22a28 | -
Resistance-Nodulation-Cell Division (RND) TCDB:2.A.60.1.2 | Bicarbonate [cytosol] + Reduced Glutathione [cytosol] + Prostaglandin-B2 [extracellular space] ⇌ Bicarbonate [extracellular space] + Reduced Glutathione [extracellular space] + Prostaglandin-B2 [cytosol] | several | - | Slco2a1 | -
Organic anion transporter 5 Utilized transport | Prostaglandin-B2 [extracellular space] ⇌ Prostaglandin-B2 [cytosol] | several | - | Slc22a27 or Slc22a19 or Slc22a26 or Slc22a29 or Slc22a30 or Slc22a28 | -
Resistance-Nodulation-Cell Division (RND) TCDB:2.A.60.1.2 | Bicarbonate [cytosol] + Reduced Glutathione [cytosol] + Prostaglandin-C1 [extracellular space] ⇌ Bicarbonate [extracellular space] + Reduced Glutathione [extracellular space] + Prostaglandin-C1 [cytosol] | several | - | Slco2a1 | -
Organic anion transporter 5 Utilized transport | Prostaglandin-C1 [extracellular space] ⇌ Prostaglandin-C1 [cytosol] | several | - | Slc22a27 or Slc22a19 or Slc22a26 or Slc22a29 or Slc22a30 or Slc22a28 | -
Resistance-Nodulation-Cell Division (RND) TCDB:2.A.60.1.2 | Bicarbonate [cytosol] + Reduced Glutathione [cytosol] + Prostaglandin-C2 [extracellular space] ⇌ Bicarbonate [extracellular space] + Reduced Glutathione [extracellular space] + Prostaglandin-C2 [cytosol] | several | - | Slco2a1 | -
Organic anion transporter 5 Utilized transport | Prostaglandin-C2 [extracellular space] ⇌ Prostaglandin-C2 [cytosol] | several | - | Slc22a27 or Slc22a19 or Slc22a26 or Slc22a29 or Slc22a30 or Slc22a28 | -
Resistance-Nodulation-Cell Division (RND) TCDB:2.A.60.1.2 | Bicarbonate [cytosol] + Reduced Glutathione [cytosol] + Prostaglandin-D1 [extracellular space] ⇌ Bicarbonate [extracellular space] + Reduced Glutathione [extracellular space] + Prostaglandin-D1 [cytosol] | several | - | Slco2a1 | -
Organic anion transporter 5 Utilized transport | Prostaglandin-D1 [extracellular space] ⇌ Prostaglandin-D1 [cytosol] | several | - | Slc22a27 or Slc22a19 or Slc22a26 or Slc22a29 or Slc22a30 or Slc22a28 | -
Resistance-Nodulation-Cell Division (RND) TCDB:2.A.60.1.2 | Bicarbonate [cytosol] + Reduced Glutathione [cytosol] + Prostaglandin D2 [extracellular space] ⇌ Bicarbonate [extracellular space] + Reduced Glutathione [extracellular space] + Prostaglandin D2 [cytosol] | several | - | Slco2a1 | -
Resistance-Nodulation-Cell Division (RND) TCDB:2.A.60.1.2 | Bicarbonate [cytosol] + Reduced Glutathione [cytosol] + Prostaglandin-D3 [extracellular space] ⇌ Bicarbonate [extracellular space] + Reduced Glutathione [extracellular space] + Prostaglandin-D3 [cytosol] | several | - | Slco2a1 | -
Organic anion transporter 5 Utilized transport | Prostaglandin-D3 [extracellular space] ⇌ Prostaglandin-D3 [cytosol] | several | - | Slc22a27 or Slc22a19 or Slc22a26 or Slc22a29 or Slc22a30 or Slc22a28 | -
Resistance-Nodulation-Cell Division (RND) TCDB:2.A.60.1.2 | Bicarbonate [cytosol] + Reduced Glutathione [cytosol] + Prostaglandin E1 [extracellular space] ⇌ Bicarbonate [extracellular space] + Reduced Glutathione [extracellular space] + Prostaglandin E1 [cytosol] | several | - | Slco2a1 | -
Resistance-Nodulation-Cell Division (RND) TCDB:2.A.60.1.2 | Bicarbonate [cytosol] + Reduced Glutathione [cytosol] + Prostaglandin-E3 [extracellular space] ⇌ Bicarbonate [extracellular space] + Reduced Glutathione [extracellular space] + Prostaglandin-E3 [cytosol] | several | - | Slco2a1 | -
Organic anion transporter 5 Utilized transport | Prostaglandin-E3 [extracellular space] ⇌ Prostaglandin-E3 [cytosol] | several | - | Slc22a27 or Slc22a19 or Slc22a26 or Slc22a29 or Slc22a30 or Slc22a28 | -
Transport of Prostaglandin E3, Lactate Antiport | (S)-Lactate [extracellular space] + Prostaglandin-E3 [cytosol] ⇌ (S)-Lactate [cytosol] + Prostaglandin-E3 [extracellular space] | several | - | - | -
Resistance-Nodulation-Cell Division (RND) TCDB:2.A.60.1.5 | Bicarbonate [cytosol] + Glutathionyl-Leuc4 [cytosol] + Prostaglandin-E3 [extracellular space] → Bicarbonate [extracellular space] + Glutathionyl-Leuc4 [extracellular space] + Prostaglandin-E3 [cytosol] | several | - | Slco2b1 | -
Resistance-Nodulation-Cell Division (RND) TCDB:2.A.60.1.2 | Bicarbonate [cytosol] + Reduced Glutathione [cytosol] + Prostaglandin-F1Alpha [extracellular space] ⇌ Bicarbonate [extracellular space] + Reduced Glutathione [extracellular space] + Prostaglandin-F1Alpha [cytosol] | several | - | Slco2a1 | -
Organic anion transporter 5 Utilized transport | Prostaglandin-F1Alpha [extracellular space] ⇌ Prostaglandin-F1Alpha [cytosol] | several | - | Slc22a27 or Slc22a19 or Slc22a26 or Slc22a29 or Slc22a30 or Slc22a28 | -
Resistance-Nodulation-Cell Division (RND) TCDB:2.A.60.1.2 | Bicarbonate [cytosol] + Reduced Glutathione [cytosol] + Prostaglandin F2Alpha [extracellular space] ⇌ Bicarbonate [extracellular space] + Prostaglandin F2Alpha [cytosol] + Reduced Glutathione [extracellular space] | several | - | Slco2a1 | -
Resistance-Nodulation-Cell Division (RND) TCDB:2.A.60.1.2 | Bicarbonate [cytosol] + Reduced Glutathione [cytosol] + Prostaglandin-F2Beta [extracellular space] ⇌ Bicarbonate [extracellular space] + Reduced Glutathione [extracellular space] + Prostaglandin-F2Beta [cytosol] | several | - | Slco2a1 | -
Organic anion transporter 5 Utilized transport | Prostaglandin-F2Beta [extracellular space] ⇌ Prostaglandin-F2Beta [cytosol] | several | - | Slc22a27 or Slc22a19 or Slc22a26 or Slc22a29 or Slc22a30 or Slc22a28 | -
Resistance-Nodulation-Cell Division (RND) TCDB:2.A.60.1.2 | Bicarbonate [cytosol] + Reduced Glutathione [cytosol] + Prostaglandin-G2 [extracellular space] ⇌ Bicarbonate [extracellular space] + Reduced Glutathione [extracellular space] + Prostaglandin-G2 [cytosol] | several | - | Slco2a1 | -
Organic anion transporter 5 Utilized transport | Prostaglandin-G2 [extracellular space] ⇌ Prostaglandin-G2 [cytosol] | several | - | Slc22a27 or Slc22a19 or Slc22a26 or Slc22a29 or Slc22a30 or Slc22a28 | -
Resistance-Nodulation-Cell Division (RND) TCDB:2.A.60.1.2 | Bicarbonate [cytosol] + Reduced Glutathione [cytosol] + Prostaglandin H2 [extracellular space] ⇌ Bicarbonate [extracellular space] + Reduced Glutathione [extracellular space] + Prostaglandin H2 [cytosol] | several | - | Slco2a1 | -
Resistance-Nodulation-Cell Division (RND) TCDB:2.A.60.1.2 | Bicarbonate [cytosol] + Reduced Glutathione [cytosol] + Prostaglandin I2 [extracellular space] ⇌ Bicarbonate [extracellular space] + Reduced Glutathione [extracellular space] + Prostaglandin I2 [cytosol] | several | - | Slco2a1 | -
Bicarbonate transport (Na/HCO3 cotransport) | Bicarbonate [extracellular space] + Sodium [extracellular space] ⇌ Bicarbonate [cytosol] + Sodium [cytosol] | several | - | Slc4a7 | -
Sulfate transport via bicarbonate countertransport | 2 Bicarbonate [cytosol] + Sulfate [extracellular space] → 2 Bicarbonate [extracellular space] + Sulfate [cytosol] | several | - | Slc26a7 or Slc26a9 or Slc26a2 or Slc26a8 or Slc26a11 or Slc26a1 or Slc26a3 | -
Bicarbonate transport (Na/HCO3 1:3 cotransport) | 3 Bicarbonate [extracellular space] + Sodium [extracellular space] ⇌ 3 Bicarbonate [cytosol] + Sodium [cytosol] | several | - | Slc4a5 or Slc4a4 | -
Resistance-Nodulation-Cell Division (RND) TCDB:2.A.60.1.14 | Bicarbonate [cytosol] + Reduced Glutathione [cytosol] + Ursodeoxycholate [extracellular space] → Bicarbonate [extracellular space] + Reduced Glutathione [extracellular space] + Ursodeoxycholate [cytosol] | several | - | Slco1a5 | -
Transport of Bile Acid, Ursodeoxycholate, Active Transport | H2O [cytosol] + ATP [cytosol] + Ursodeoxycholate [cytosol] → ADP [cytosol] + H+ [cytosol] + Orthophosphate [cytosol] + Ursodeoxycholate [extracellular space] | several | - | Abcc3 or Abcb11 or Abcc2 or Abcc4 | -
Resistance-Nodulation-Cell Division (RND) TCDB:2.A.60.1.14 | Bicarbonate [cytosol] + Glutathionyl-Leuc4 [cytosol] + Ursodeoxycholate [extracellular space] → Bicarbonate [extracellular space] + Glutathionyl-Leuc4 [extracellular space] + Ursodeoxycholate [cytosol] | several | - | Slco1a5 | -
Ursodeoxycholic acid transport via bicarbonate countertransport | Bicarbonate [cytosol] + Ursodeoxycholate [extracellular space] ⇌ Bicarbonate [extracellular space] + Ursodeoxycholate [cytosol] | several | - | Slco1b2 or Slco2b1 or Slc51b or Slc51a | -
Transport of Phosphoenolpyruvate | Bicarbonate [extracellular space] + Phosphoenolpyruvate [cytosol] ⇌ Bicarbonate [cytosol] + Phosphoenolpyruvate [extracellular space] | several | - | - | -
Resistance-Nodulation-Cell Division (RND) TCDB:2.A.60.1.14 | Bicarbonate [cytosol] + Reduced Glutathione [cytosol] + Tauroursodeoxycholate [extracellular space] → Bicarbonate [extracellular space] + Reduced Glutathione [extracellular space] + Tauroursodeoxycholate [cytosol] | several | - | Slco1a5 | -
Folate Transport by OATP | Bicarbonate [cytosol] + Folate [extracellular space] ⇌ Bicarbonate [extracellular space] + Folate [cytosol] | several | - | Slco2b1 or Slco1a5 | -
Folate Transport by Oats | Folate [extracellular space] + Sulfate [cytosol] ⇌ Folate [cytosol] + Sulfate [extracellular space] | several | - | Slc22a7 or Slc22a8 | -
Sulfate transport via oxalate countertransport (2:1) | Oxalate [cytosol] + 2 Sulfate [extracellular space] → Oxalate [extracellular space] + 2 Sulfate [cytosol] | several | - | Slc26a6 | -
Sulfate transport via sodium symport | 2 Sodium [extracellular space] + Sulfate [extracellular space] ⇌ 2 Sodium [cytosol] + Sulfate [cytosol] | several | - | Slc13a4 | -
Active transport | H2O [cytosol] + ATP [cytosol] + Sulfate [cytosol] → ADP [cytosol] + H+ [cytosol] + Orthophosphate [cytosol] + Sulfate [extracellular space] | several | - | - | -
Zinc (Zn2+)-Iron (Fe2+) Permease (Zip), Tcdb:2.A.53.2.2 | Bicarbonate [cytosol] + Sulfate [extracellular space] → Bicarbonate [extracellular space] + Sulfate [cytosol] | several | - | Slc26a1 | -
Transport of Deoxycholate, Antiport with Bicarbonate | Bicarbonate [extracellular space] + Deoxycholate [cytosol] ⇌ Bicarbonate [cytosol] + Deoxycholate [extracellular space] | several | - | - | -
Resistance-Nodulation-Cell Division (RND) TCDB:2.A.60.1.14 | Bicarbonate [cytosol] + Reduced Glutathione [cytosol] + Glycoursodeoxycholate [extracellular space] → Bicarbonate [extracellular space] + Reduced Glutathione [extracellular space] + Glycoursodeoxycholate [cytosol] | several | - | Slco1a5 | -
Transport of Taurodeoxycholate, Antiport with Bicarbonate | Bicarbonate [extracellular space] + Taurodeoxycholic Acid [cytosol] ⇌ Bicarbonate [cytosol] + Taurodeoxycholic Acid [extracellular space] | several | - | - | -
Resistance-Nodulation-Cell Division (RND) TCDB:2.A.60.1.14 | Bicarbonate [cytosol] + Taurochenodeoxycholate [extracellular space] + S-Glutathionyl-Ethacrynic-Acid [cytosol] → Bicarbonate [extracellular space] + Taurochenodeoxycholate [cytosol] + S-Glutathionyl-Ethacrynic-Acid [extracellular space] | several | - | Slco1a5 | -
Transport of 5Beta-Cholestane-3Alpha, 7Alpha, 12Alpha, 24S, 25-Pentol, Atiport with Bicarbonate | Bicarbonate [extracellular space] + 5Beta-Cholestane-3Alpha,7Alpha,12Alpha,24S,25-Pentol [cytosol] ⇌ Bicarbonate [cytosol] + 5Beta-Cholestane-3Alpha,7Alpha,12Alpha,24S,25-Pentol [extracellular space] | several | - | - | -
Resistance-Nodulation-Cell Division (RND) TCDB:2.A.60.1.14 | Bicarbonate [cytosol] + S-Glutathionyl-Ethacrynic-Acid [cytosol] + Lithocholate [extracellular space] → Bicarbonate [extracellular space] + S-Glutathionyl-Ethacrynic-Acid [extracellular space] + Lithocholate [cytosol] | several | - | Slco1a5 | -
12-Dehydrocholic acid transport via bicarbonate countertransport | Bicarbonate [cytosol] + 12-Dehydrocholic acid; 12-Oxodeoxycholic acid; 12oxo-3alpha,7alpha-Dihydroxy-5beta-cholan-24-oic acid [extracellular space] ⇌ Bicarbonate [extracellular space] + 12-Dehydrocholic acid; 12-Oxodeoxycholic acid; 12oxo-3alpha,7alpha-Dihydroxy-5beta-cholan-24-oic acid [cytosol] | several | - | Slco1b2 or Slco2b1 or Slc51b or Slc51a | -
12-Dehydrocholic acid ABC bile acid transporter | H2O [cytosol] + ATP [cytosol] + 12-Dehydrocholic acid; 12-Oxodeoxycholic acid; 12oxo-3alpha,7alpha-Dihydroxy-5beta-cholan-24-oic acid [cytosol] → ADP [cytosol] + H+ [cytosol] + Orthophosphate [cytosol] + 12-Dehydrocholic acid; 12-Oxodeoxycholic acid; 12oxo-3alpha,7alpha-Dihydroxy-5beta-cholan-24-oic acid [extracellular space] | several | - | Abcc3 or Abcb11 or Abcc2 or Abcc4 | -
12-Dehydrocholic acid transport via sodium cotransport | 2 Sodium [extracellular space] + 12-Dehydrocholic acid; 12-Oxodeoxycholic acid; 12oxo-3alpha,7alpha-Dihydroxy-5beta-cholan-24-oic acid [extracellular space] → 2 Sodium [cytosol] + 12-Dehydrocholic acid; 12-Oxodeoxycholic acid; 12oxo-3alpha,7alpha-Dihydroxy-5beta-cholan-24-oic acid [cytosol] | several | - | Slc10a1 or Slc10a2 | -
3-Dehydrochenodeoxycholic acid transport via bicarbonate countertransport | Bicarbonate [cytosol] + 3-Dehydrochenodeoxychollyc acid; 7oxo-3alpha-hydroxy-5beta-cholan-24-oic acid [extracellular space] ⇌ Bicarbonate [extracellular space] + 3-Dehydrochenodeoxychollyc acid; 7oxo-3alpha-hydroxy-5beta-cholan-24-oic acid [cytosol] | several | - | Slco1b2 or Slco2b1 or Slc51b or Slc51a | -
3-Dehydrochenodeoxycholic acid ABC bile acid transporter | H2O [cytosol] + ATP [cytosol] + 3-Dehydrochenodeoxychollyc acid; 7oxo-3alpha-hydroxy-5beta-cholan-24-oic acid [cytosol] → ADP [cytosol] + H+ [cytosol] + Orthophosphate [cytosol] + 3-Dehydrochenodeoxychollyc acid; 7oxo-3alpha-hydroxy-5beta-cholan-24-oic acid [extracellular space] | several | - | Abcc3 or Abcb11 or Abcc2 or Abcc4 | -
3-Dehydrochenodeoxycholic acid transport via sodium cotransport | 2 Sodium [extracellular space] + 3-Dehydrochenodeoxychollyc acid; 7oxo-3alpha-hydroxy-5beta-cholan-24-oic acid [extracellular space] → 2 Sodium [cytosol] + 3-Dehydrochenodeoxychollyc acid; 7oxo-3alpha-hydroxy-5beta-cholan-24-oic acid [cytosol] | several | - | Slc10a1 or Slc10a2 | -
3-Dehydrocholic acid  transport via bicarbonate countertransport | Bicarbonate [cytosol] + 3-Dehydrocholic acid; 3oxo-7alpha,12alpha-Dihydroxy-5beta-cholan-24-oic acid [extracellular space] ⇌ Bicarbonate [extracellular space] + 3-Dehydrocholic acid; 3oxo-7alpha,12alpha-Dihydroxy-5beta-cholan-24-oic acid [cytosol] | several | - | Slco1b2 or Slco2b1 or Slc51b or Slc51a | -
3-Dehydrocholic acid  ABC bile acid transporter | H2O [cytosol] + ATP [cytosol] + 3-Dehydrocholic acid; 3oxo-7alpha,12alpha-Dihydroxy-5beta-cholan-24-oic acid [cytosol] → ADP [cytosol] + H+ [cytosol] + Orthophosphate [cytosol] + 3-Dehydrocholic acid; 3oxo-7alpha,12alpha-Dihydroxy-5beta-cholan-24-oic acid [extracellular space] | several | - | Abcc3 or Abcb11 or Abcc2 or Abcc4 | -
3-Dehydrocholic acid  transport via sodium cotransport | 2 Sodium [extracellular space] + 3-Dehydrocholic acid; 3oxo-7alpha,12alpha-Dihydroxy-5beta-cholan-24-oic acid [extracellular space] → 2 Sodium [cytosol] + 3-Dehydrocholic acid; 3oxo-7alpha,12alpha-Dihydroxy-5beta-cholan-24-oic acid [cytosol] | several | - | Slc10a1 or Slc10a2 | -
3-dehydro-deoxycholic acid transport via bicarbonate countertransport | Bicarbonate [cytosol] + 3-dehydro-Deoxycholate [extracellular space] ⇌ Bicarbonate [extracellular space] + 3-dehydro-Deoxycholate [cytosol] | several | - | Slco1b2 or Slco2b1 or Slc51b or Slc51a | -
3-dehydro-deoxycholic acid ABC bile acid transporter | H2O [cytosol] + ATP [cytosol] + 3-dehydro-Deoxycholate [cytosol] → ADP [cytosol] + H+ [cytosol] + Orthophosphate [cytosol] + 3-dehydro-Deoxycholate [extracellular space] | several | - | Abcc3 or Abcb11 or Abcc2 | -
3-dehydro-deoxycholic acid transport via sodium cotransport | 2 Sodium [extracellular space] + 3-dehydro-Deoxycholate [extracellular space] → 2 Sodium [cytosol] + 3-dehydro-Deoxycholate [cytosol] | several | - | Slc10a1 or Slc10a2 | -
3-dehydro-lithocholic acid transport via bicarbonate countertransport | Bicarbonate [cytosol] + 3-dehydro-Lithocholate [extracellular space] ⇌ Bicarbonate [extracellular space] + 3-dehydro-Lithocholate [cytosol] | several | - | Slco1b2 or Slco2b1 or Slc51b or Slc51a | -
3-dehydro-lithocholic acid ABC bile acid transporter | H2O [cytosol] + ATP [cytosol] + 3-dehydro-Lithocholate [cytosol] → ADP [cytosol] + H+ [cytosol] + Orthophosphate [cytosol] + 3-dehydro-Lithocholate [extracellular space] | several | - | Abcc3 or Abcb11 or Abcc2 | -
3-dehydro-lithocholic acid transport via sodium cotransport | 2 Sodium [extracellular space] + 3-dehydro-Lithocholate [extracellular space] → 2 Sodium [cytosol] + 3-dehydro-Lithocholate [cytosol] | several | - | Slc10a1 or Slc10a2 | -
7-Dehydrochenodeoxycholic acid transport via bicarbonate countertransport | Bicarbonate [cytosol] + 7-Dehydrochenodeoxycholic acid; 7oxo-3alpha-hydroxy-5beta-cholan-24-oic acid [extracellular space] ⇌ Bicarbonate [extracellular space] + 7-Dehydrochenodeoxycholic acid; 7oxo-3alpha-hydroxy-5beta-cholan-24-oic acid [cytosol] | several | - | Slco1b2 or Slco2b1 or Slc51b or Slc51a | -
7-Dehydrochenodeoxycholic acid ABC bile acid transporter | H2O [cytosol] + ATP [cytosol] + 7-Dehydrochenodeoxycholic acid; 7oxo-3alpha-hydroxy-5beta-cholan-24-oic acid [cytosol] → ADP [cytosol] + H+ [cytosol] + Orthophosphate [cytosol] + 7-Dehydrochenodeoxycholic acid; 7oxo-3alpha-hydroxy-5beta-cholan-24-oic acid [extracellular space] | several | - | Abcc3 or Abcb11 or Abcc2 or Abcc4 | -
7-Dehydrochenodeoxycholic acid transport via sodium cotransport | 2 Sodium [extracellular space] + 7-Dehydrochenodeoxycholic acid; 7oxo-3alpha-hydroxy-5beta-cholan-24-oic acid [extracellular space] → 2 Sodium [cytosol] + 7-Dehydrochenodeoxycholic acid; 7oxo-3alpha-hydroxy-5beta-cholan-24-oic acid [cytosol] | several | - | Slc10a1 or Slc10a2 | -
7-Dehydrocholic acid transport via bicarbonate countertransport | Bicarbonate [cytosol] + 7-Dehydrocholic acid; 7-Oxodeoxycholic acid; 7oxo-3alpha,12alpha-Dihydroxy-5beta-cholan-24-oic acid [extracellular space] ⇌ Bicarbonate [extracellular space] + 7-Dehydrocholic acid; 7-Oxodeoxycholic acid; 7oxo-3alpha,12alpha-Dihydroxy-5beta-cholan-24-oic acid [cytosol] | several | - | Slco1b2 or Slco2b1 or Slc51b or Slc51a | -
7-Dehydrocholic acid ABC bile acid transporter | H2O [cytosol] + ATP [cytosol] + 7-Dehydrocholic acid; 7-Oxodeoxycholic acid; 7oxo-3alpha,12alpha-Dihydroxy-5beta-cholan-24-oic acid [cytosol] → ADP [cytosol] + H+ [cytosol] + Orthophosphate [cytosol] + 7-Dehydrocholic acid; 7-Oxodeoxycholic acid; 7oxo-3alpha,12alpha-Dihydroxy-5beta-cholan-24-oic acid [extracellular space] | several | - | Abcc3 or Abcb11 or Abcc2 or Abcc4 | -
7-Dehydrocholic acid transport via sodium cotransport | 2 Sodium [extracellular space] + 7-Dehydrocholic acid; 7-Oxodeoxycholic acid; 7oxo-3alpha,12alpha-Dihydroxy-5beta-cholan-24-oic acid [extracellular space] → 2 Sodium [cytosol] + 7-Dehydrocholic acid; 7-Oxodeoxycholic acid; 7oxo-3alpha,12alpha-Dihydroxy-5beta-cholan-24-oic acid [cytosol] | several | - | Slc10a1 or Slc10a2 | -
Cholic acid 3-sulfate transport via bicarbonate countertransport | Bicarbonate [cytosol] + Cholic acid 3-sulfate [extracellular space] ⇌ Bicarbonate [extracellular space] + Cholic acid 3-sulfate [cytosol] | several | - | Slco1b2 or Slco2b1 | -
Cholic acid 3-sulfate ABC bile acid transporter | H2O [cytosol] + ATP [cytosol] + Cholic acid 3-sulfate [cytosol] → ADP [cytosol] + H+ [cytosol] + Orthophosphate [cytosol] + Cholic acid 3-sulfate [extracellular space] | several | - | Abcc3 or Abcc4 or Abcc2 or Abcg2 | -
Coprostanol transport via bicarbonate countertransport | Bicarbonate [cytosol] + Coprostanol [extracellular space] ⇌ Bicarbonate [extracellular space] + Coprostanol [cytosol] | several | - | Slco1b2 or Slco2b1 or Slc51b or Slc51a | -
Coprostanol ABC bile acid transporter | H2O [cytosol] + ATP [cytosol] + Coprostanol [cytosol] → ADP [cytosol] + H+ [cytosol] + Orthophosphate [cytosol] + Coprostanol [extracellular space] | several | - | Abcc3 or Abcb11 or Abcc2 or Abcc4 | -
Coprostanol transport via sodium cotransport | 2 Sodium [extracellular space] + Coprostanol [extracellular space] → 2 Sodium [cytosol] + Coprostanol [cytosol] | several | - | Slc10a1 or Slc10a2 | -
Deoxycholic acid 3-sulfate transport via bicarbonate countertransport | Bicarbonate [cytosol] + Deoxycholic acid 3-sulfate [extracellular space] ⇌ Bicarbonate [extracellular space] + Deoxycholic acid 3-sulfate [cytosol] | several | - | Slco1b2 or Slco2b1 | -
Deoxycholic acid 3-sulfate ABC bile acid transporter | H2O [cytosol] + ATP [cytosol] + Deoxycholic acid 3-sulfate [cytosol] → ADP [cytosol] + H+ [cytosol] + Orthophosphate [cytosol] + Deoxycholic acid 3-sulfate [extracellular space] | several | - | Abcc3 or Abcc4 or Abcc2 or Abcg2 | -
Glycocholic acid 3-sulfate transport via bicarbonate countertransport | Bicarbonate [cytosol] + Glycocholic acid 3-sulfate [extracellular space] ⇌ Bicarbonate [extracellular space] + Glycocholic acid 3-sulfate [cytosol] | several | - | Slco1b2 or Slco2b1 | -
Glycocholic acid 3-sulfate ABC bile acid transporter | H2O [cytosol] + ATP [cytosol] + Glycocholic acid 3-sulfate [cytosol] → ADP [cytosol] + H+ [cytosol] + Orthophosphate [cytosol] + Glycocholic acid 3-sulfate [extracellular space] | several | - | Abcc3 or Abcc4 or Abcc2 or Abcg2 | -
Glycochenodeoxycholic acid 3-sulfate via bicarbonate countertransport | Bicarbonate [cytosol] + Glycochenodeoxycholic acid 3-sulfate [extracellular space] ⇌ Bicarbonate [extracellular space] + Glycochenodeoxycholic acid 3-sulfate [cytosol] | several | - | Slco1b2 or Slco2b1 | -
Glycochenodeoxycholic acid 3-sulfate ABC bile acid transporter | H2O [cytosol] + ATP [cytosol] + Glycochenodeoxycholic acid 3-sulfate [cytosol] → ADP [cytosol] + H+ [cytosol] + Orthophosphate [cytosol] + Glycochenodeoxycholic acid 3-sulfate [extracellular space] | several | - | Abcc3 or Abcc4 or Abcc2 or Abcg2 | -
Glycodeoxycholic acid 3-sulfate via bicarbonate countertransport | Bicarbonate [cytosol] + Glycodeoxycholic acid 3-sulfate [extracellular space] ⇌ Bicarbonate [extracellular space] + Glycodeoxycholic acid 3-sulfate [cytosol] | several | - | Slco1b2 or Slco2b1 | -

Subsystem: Transport, extracellular